Pathway: Citrate cycle (TCA cycle) - Burkholderia pseudomallei TSV202
KEGG pathway but00020
Organism: Burkholderia pseudomallei TSV202 (Prokaryotes > Bacteria > Betaproteobacteria > Burkholderia)
Genes are placed on KEGG's reference pathway by orthology. The organism may not use every step.
Class: Metabolism > Carbohydrate metabolism

## Citrate cycle (TCA cycle, Krebs cycle) (module M00009, complete in this genome)
(1) Acetyl-CoA + Oxaloacetate <=> Citrate. Citrate + CoA <=> Acetyl-CoA + H2O + Oxaloacetate (R00351, EC 2.3.3.1). Catalysed by citrate synthase: gltA (X994_5391), X994_1846.
(2) Citrate <=> Isocitrate. Citrate <=> cis-Aconitate + H2O (R01325, EC 4.2.1.3). Catalysed by aconitate hydratase: acnA (X994_5380). Then: Isocitrate <=> cis-Aconitate + H2O (R01900, EC 4.2.1.3). Catalysed by aconitate hydratase: acnA. Alternatively: Citrate <=> Isocitrate (R01324, EC 4.2.1.3). Catalysed by aconitate hydratase: acnA.
(3) Isocitrate => 2-Oxoglutarate. Isocitrate + NADP+ <=> Oxalosuccinate + NADPH + H+ (R01899, EC 1.1.1.42). Catalysed by isocitrate dehydrogenase: icd (X994_1837). Then: Oxalosuccinate <=> 2-Oxoglutarate + CO2 (R00268, EC 1.1.1.42). Catalysed by isocitrate dehydrogenase: icd. Alternatively: Isocitrate + NADP+ <=> 2-Oxoglutarate + CO2 + NADPH + H+ (R00267, EC 1.1.1.42). Catalysed by isocitrate dehydrogenase: icd.
(4) 2-Oxoglutarate + Enzyme N6-(lipoyl)lysine => [Dihydrolipoyllysine-residue succinyltransferase] S-succinyldihydrolipoyllysine. 2-Oxoglutarate + Thiamin diphosphate <=> 3-Carboxy-1-hydroxypropyl-ThPP + CO2 (R00621, EC 1.2.4.2). Catalysed by 2-oxoglutarate dehydrogenase E1 component: sucA (X994_1087). Then: 3-Carboxy-1-hydroxypropyl-ThPP + Enzyme N6-(lipoyl)lysine <=> [Dihydrolipoyllysine-residue succinyltransferase] S-succinyldihydrolipoyllysine + Thiamin diphosphate (R03316, EC 1.2.4.2). Catalysed by 2-oxoglutarate dehydrogenase E1 component: sucA. Alternatively: 2-Oxoglutarate + Enzyme N6-(lipoyl)lysine <=> [Dihydrolipoyllysine-residue succinyltransferase] S-succinyldihydrolipoyllysine + CO2 (R01700, EC 1.2.4.2). Catalysed by 2-oxoglutarate dehydrogenase E1 component: sucA.
(5) [Dihydrolipoyllysine-residue succinyltransferase] S-succinyldihydrolipoyllysine <=> Succinyl-CoA + Enzyme N6-(dihydrolipoyl)lysine. Succinyl-CoA + Enzyme N6-(dihydrolipoyl)lysine <=> CoA + [Dihydrolipoyllysine-residue succinyltransferase] S-succinyldihydrolipoyllysine (R02570, EC 2.3.1.61). Catalysed by 2-oxoglutarate dehydrogenase E2 component (dihydrolipoamide succinyltransferase): sucB (X994_1086).
(6) Enzyme N6-(dihydrolipoyl)lysine <=> Enzyme N6-(lipoyl)lysine. Enzyme N6-(dihydrolipoyl)lysine + NAD+ <=> Enzyme N6-(lipoyl)lysine + NADH + H+ (R07618, EC 1.8.1.4). Catalysed by dihydrolipoyl dehydrogenase: lpdA (X994_138), lpdA (X994_1085), lpdA (X994_4779).
(7) Succinyl-CoA <=> Succinate. ATP + Succinate + CoA <=> ADP + Orthophosphate + Succinyl-CoA (R00405, EC 6.2.1.5). Catalysed by succinyl-CoA synthetase alpha subunit: sucD (X994_1956); succinyl-CoA synthetase beta subunit: sucC (X994_1957). Alternatively: Succinyl-CoA + Acetate <=> Acetyl-CoA + Succinate (R10343, EC 2.8.3.18). Catalysed by succinyl-CoA:acetate CoA-transferase: X994_4106.
(8) Succinate <=> Fumarate. Quinone + Succinate <=> Hydroquinone + Fumarate (R02164, EC 1.3.5.1). Catalysed by succinate dehydrogenase flavoprotein subunit: sdhA (X994_5388); succinate dehydrogenase iron-sulfur subunit: X994_5389, X994_4788; succinate dehydrogenase cytochrome b subunit: sdhC (X994_5386); succinate dehydrogenase membrane anchor subunit: sdhD (X994_5387).
(9) Fumarate <=> (S)-Malate. (S)-Malate <=> Fumarate + H2O (R01082, EC 4.2.1.2). Catalysed by fumarate hydratase, class I: X994_4236; fumarate hydratase, class II: fumC (X994_3682).
(10) (S)-Malate <=> Oxaloacetate. (S)-Malate + NAD+ <=> Oxaloacetate + NADH + H+ (R00342, EC 1.1.1.37). Catalysed by malate dehydrogenase: mdh (X994_5384).

## Pyruvate oxidation, pyruvate => acetyl-CoA (module M00307, complete in this genome)
(1) Pyruvate + Thiamin diphosphate => 2-(alpha-Hydroxyethyl)thiamine diphosphate. Pyruvate + Thiamin diphosphate <=> 2-(alpha-Hydroxyethyl)thiamine diphosphate + CO2 (R00014, EC 1.2.4.1). Catalysed by pyruvate dehydrogenase E1 component: aceE (X994_136), aceE (X994_5395).
(2) 2-(alpha-Hydroxyethyl)thiamine diphosphate + Enzyme N6-(lipoyl)lysine <=> [Dihydrolipoyllysine-residue acetyltransferase] S-acetyldihydrolipoyllysine + Thiamin diphosphate (R03270, EC 1.2.4.1). Catalysed by pyruvate dehydrogenase E1 component: aceE.
(3) [Dihydrolipoyllysine-residue acetyltransferase] S-acetyldihydrolipoyllysine <=> Acetyl-CoA + Enzyme N6-(dihydrolipoyl)lysine. Acetyl-CoA + Enzyme N6-(dihydrolipoyl)lysine <=> CoA + [Dihydrolipoyllysine-residue acetyltransferase] S-acetyldihydrolipoyllysine (R02569, EC 2.3.1.12). Catalysed by pyruvate dehydrogenase E2 component (dihydrolipoyllysine-residue acetyltransferase): aceF (X994_137).
* Alternative to steps 1-3: Pyruvate => Acetyl-CoA. Pyruvate + CoA + NAD+ <=> Acetyl-CoA + CO2 + NADH + H+ (R00209, EC 1.2.1.104). Catalysed by pyruvate dehydrogenase E1 component: aceE; dihydrolipoyl dehydrogenase: lpdA; pyruvate dehydrogenase E2 component (dihydrolipoyllysine-residue acetyltransferase): aceF.
(4) Enzyme N6-(dihydrolipoyl)lysine <=> Enzyme N6-(lipoyl)lysine. Reaction R07618 (lpdA), as in step 6 of module M00009.

## Further reactions
* Oxaloacetate => Phosphoenolpyruvate. GTP + Oxaloacetate <=> GDP + Phosphoenolpyruvate + CO2 (R00431, EC 4.1.1.32). Catalysed by phosphoenolpyruvate carboxykinase (GTP): X994_1341.
* Oxaloacetate => Phosphoenolpyruvate. ITP + Oxaloacetate <=> IDP + Phosphoenolpyruvate + CO2 (R00726, EC 4.1.1.32). Catalysed by phosphoenolpyruvate carboxykinase (GTP): X994_1341.

## Modules complete in this genome
* Citrate cycle, first carbon oxidation, oxaloacetate => 2-oxoglutarate (M00010)
* Citrate cycle, second carbon oxidation, 2-oxoglutarate => oxaloacetate (M00011)
* Gluconeogenesis, oxaloacetate => fructose-6P (M00003)
* Citrate cycle (TCA cycle, Krebs cycle) (M00009)
* Pyruvate oxidation, pyruvate => acetyl-CoA (M00307)
* Methylcitrate cycle (M00982)
